Propanoate metabolism in Limosilactobacillus reuteri subsp. suis
Subsystem of Lactobacillus reuteri ATCC 53608 (Tjmoutinho/Lactobacillus), a genome-scale metabolic model of Limosilactobacillus reuteri subsp. suis. It holds 9 reactions and 13 genes.
The model file names no subsystems; reactions are grouped by the subsystem or pathway that their identifiers have in BiGG, VMH, KEGG or MetaCyc, so a group may be only a fragment of its pathway.

reaction | equation | compartment | EC | gene rule | PMID
rxn00678_c: (S)-2-Methyl-3-oxopropanoyl-CoA:pyruvate carboxyltransferase | Pyruvate + D-methylmalonyl-CoA ⇌ Oxaloacetate + Propionyl-CoA | cytosol | 2.1.3.1 | 927703_._3_._peg_._1368 | -
rxn00258_c: Malonyl-CoA:pyruvate carboxytransferase | Pyruvate + Malonyl-CoA ⇌ Acetyl-CoA + Oxaloacetate | cytosol | 2.1.3.1 | 927703_._3_._peg_._1368 | -
rxn00670_c: propanoyl-CoA:phosphate propanoyltransferase | Phosphate + Propionyl-CoA ⇌ CoA + Propionyl phosphate | cytosol | 2.3.1.-, 2.3.1.222, 2.3.1.8 | 927703_._3_._peg_._1657 | -
rxn00985_c: ATP:propanoate phosphotransferase | ATP + Propionate ⇌ ADP + Propionyl phosphate | cytosol | 2.7.2.1, 2.7.2.15 | 927703_._3_._peg_._1492 or 927703_._3_._peg_._856 | -
rxn01709_c: Propane-1,2-diol hydro-lyase | 1,2-Propanediol → H2O + Propanal | cytosol | 4.2.1.28 | 927703_._3_._peg_._870 or 927703_._3_._peg_._868 or 927703_._3_._peg_._869 | -
rxn01710_c: Propane-1,3-diol:NAD+ 1-oxidoreductase | NADH + H+ + Propanal ⇌ NAD + Optal | cytosol | 1.1.1.1, 1.1.1.202 | 927703_._3_._peg_._1100 | -
rxn00532_c: 3-oxopropanoate:NADP+ oxidoreductase (CoA-malonylating) | NADP + CoA + 3-Oxopropanoate ⇌ NADPH + H+ + Malonyl-CoA | cytosol | 1.2.1.-, 1.2.1.18, 1.2.1.75 | 927703_._3_._peg_._328 | -
rxn00741_c: 2-Hydroxybutyrate:NAD+ oxidoreductase | NAD + 2-Hydroxybutyrate ⇌ NADH + H+ + 2-Oxobutyrate | cytosol | 1.1.1.27 | 927703_._3_._peg_._121 or 927703_._3_._peg_._1279 or 927703_._3_._peg_._249 or 927703_._3_._peg_._424 | -
rxn04794_c: propanoyl-CoA:formate C-propanoyltransferase | CoA + 2-Oxobutyrate → Formate + Propionyl-CoA | cytosol | 2.3.1.-, 2.3.1.54 | - | -

Genes: 927703_._3_._peg_._1368, 927703_._3_._peg_._870, 927703_._3_._peg_._868, 927703_._3_._peg_._869, 927703_._3_._peg_._328, 927703_._3_._peg_._1657, 927703_._3_._peg_._1492, 927703_._3_._peg_._856, 927703_._3_._peg_._1100, 927703_._3_._peg_._121, 927703_._3_._peg_._1279, 927703_._3_._peg_._249, 927703_._3_._peg_._424